# Biosynthesis of nucleotide sugars - Apis dorsata (giant honeybee)
KEGG pathway adr01250
Organism: Apis dorsata (giant honeybee) (Eukaryotes > Animals > Insects > Hymenoptera)
Genes are placed on KEGG's reference pathway by orthology. The organism may not use every step.
Only part of this genome's gene assignments is listed here.
Class: Pathway map

[UDP-GlcNAc biosynthesis, eukaryotes, Fru-6P => UDP-GlcNAc (module M00892, complete in this genome)]
(1) D-Fructose 6-phosphate => D-Glucosamine 6-phosphate. L-Glutamine + D-Fructose 6-phosphate <=> L-Glutamate + D-Glucosamine 6-phosphate (R00768, EC 2.6.1.16). Catalysed by glutamine---fructose-6-phosphate transaminase (isomerizing): 102681901.
(2) D-Glucosamine 6-phosphate => N-Acetyl-D-glucosamine 6-phosphate. Acetyl-CoA + D-Glucosamine 6-phosphate <=> CoA + N-Acetyl-D-glucosamine 6-phosphate (R02058, EC 2.3.1.4). Catalysed by glucosamine-phosphate N-acetyltransferase: Gnpnat (102674713).
(3) N-Acetyl-D-glucosamine 6-phosphate <=> N-Acetyl-alpha-D-glucosamine 1-phosphate (R08193, EC 5.4.2.3). Catalysed by phosphoacetylglucosamine mutase: nst (102680886).
(4) N-Acetyl-alpha-D-glucosamine 1-phosphate => UDP-N-acetyl-alpha-D-glucosamine. UTP + N-Acetyl-alpha-D-glucosamine 1-phosphate <=> Diphosphate + UDP-N-acetyl-alpha-D-glucosamine (R00416, EC 2.7.7.23). Catalysed by UDP-N-acetylglucosamine/UDP-N-acetylgalactosamine diphosphorylase: mmy (102679874).

[UDP-Glc biosynthesis, Glc => UDP-Glc (module M00549, complete in this genome)]
(1) alpha-D-Glucose => alpha-D-Glucose 6-phosphate. ATP + alpha-D-Glucose <=> ADP + alpha-D-Glucose 6-phosphate (R01786, EC 2.7.1.1). Catalysed by hexokinase: Hex-A (102671463).
(2) alpha-D-Glucose 6-phosphate => D-Glucose 1-phosphate. D-Glucose 1-phosphate <=> alpha-D-Glucose 6-phosphate (R00959, EC 5.4.2.2). Catalysed by phosphoglucomutase: Pgm1 (102674719); phosphoglucomutase / phosphopentomutase: Pgm2a (102676300).
(3) D-Glucose 1-phosphate => UDP-glucose. UTP + D-Glucose 1-phosphate <=> Diphosphate + UDP-glucose (R00289, EC 2.7.7.9). Catalysed by UTP--glucose-1-phosphate uridylyltransferase: UGP (102677144).

[UDP-Gal biosynthesis, Gal => UDP-Gal (module M00554, complete in this genome)]
(1) alpha-D-Galactose => alpha-D-Galactose 1-phosphate. ATP + alpha-D-Galactose <=> ADP + alpha-D-Galactose 1-phosphate (R01092, EC 2.7.1.6). Catalysed by galactokinase: 102672886.
(2) alpha-D-Galactose 1-phosphate => UDP-alpha-D-galactose. UDP-glucose + alpha-D-Galactose 1-phosphate <=> D-Glucose 1-phosphate + UDP-alpha-D-galactose (R00955, EC 2.7.7.12). Catalysed by UDPglucose--hexose-1-phosphate uridylyltransferase: 102671599.

[GDP-L-Fuc biosynthesis, GDP-Man => GDP-L-Fuc (module M01016, complete in this genome)]
(1) GDP-mannose => GDP-4-dehydro-6-deoxy-D-mannose. GDP-mannose <=> GDP-4-dehydro-6-deoxy-D-mannose + H2O (R00888, EC 4.2.1.47). Catalysed by GDPmannose 4,6-dehydratase: Gmd (102673114).
(2) GDP-4-dehydro-6-deoxy-D-mannose => GDP-L-fucose. GDP-L-fucose + NADP+ <=> GDP-4-dehydro-6-deoxy-D-mannose + NADPH + H+ (R05692, EC 1.1.1.271). Catalysed by GDP-L-fucose synthase: Gmer (102672483).

[GDP-Man biosynthesis, Man => GDP-Man (module M01015, complete in this genome)]
(1) D-Mannose => D-Mannose 6-phosphate. ATP + D-Mannose <=> ADP + D-Mannose 6-phosphate (R01326, EC 2.7.1.1). Catalysed by hexokinase: Hex-A.
(2) D-Mannose 6-phosphate <=> D-Mannose 1-phosphate (R01818, EC 5.4.2.8). Catalysed by phosphomannomutase: Pmm2 (102675343).
(3) D-Mannose 1-phosphate => GDP-mannose. Reaction R00885.

[UDP-Xyl/L-Ara biosynthesis, UDP-Glc => UDP-Xyl => UDP-L-Ala (module M00997, partly present)]
(1) UDP-glucose => UDP-glucuronate. UDP-glucose + H2O + 2 NAD+ <=> UDP-glucuronate + 2 NADH + 2 H+ (R00286, EC 1.1.1.22). Catalysed by UDPglucose 6-dehydrogenase: sgl (102679497).
(2) UDP-glucuronate => UDP-D-xylose. UDP-glucuronate <=> UDP-D-xylose + CO2 (R01384, EC 4.1.1.35). Catalysed by UDP-glucuronate decarboxylase: Uxs (102677378).
(3) UDP-D-xylose <=> UDP-L-arabinose. Reaction R01473.

[Further reactions]
- N-Acetylneuraminate 9-phosphate => N-Acetylneuraminate. N-Acetylneuraminate 9-phosphate + H2O <=> N-Acetylneuraminate + Orthophosphate (R01805, EC 3.1.3.29). Catalysed by N-acylneuraminate-9-phosphatase: 102676755.
- D-Fructose 6-phosphate <=> D-Mannose 6-phosphate. D-Mannose 6-phosphate <=> D-Fructose 6-phosphate (R00772, EC 5.3.1.8). Catalysed by mannose-6-phosphate isomerase: Mpi (102677405).
- N-Acetyl-alpha-D-galactosamine 1-phosphate => UDP-N-acetyl-D-galactosamine. UTP + N-Acetyl-alpha-D-galactosamine 1-phosphate <=> Diphosphate + UDP-N-acetyl-D-galactosamine (R10183, EC 2.7.7.83). Catalysed by UDP-N-acetylglucosamine/UDP-N-acetylgalactosamine diphosphorylase: mmy.
- myo-Inositol => D-Glucuronate. myo-Inositol + Oxygen <=> D-Glucuronate + H2O (R01184, EC 1.13.99.1). Catalysed by inositol oxygenase: Miox (102675576).
- N-Acetyl-D-glucosamine => N-Acetyl-D-glucosamine 6-phosphate. ATP + N-Acetyl-D-glucosamine <=> ADP + N-Acetyl-D-glucosamine 6-phosphate (R01201, EC 2.7.1.59). Catalysed by N-acetylglucosamine kinase: Nagk (102672473).
- alpha-D-Glucose 6-phosphate <=> D-Fructose 6-phosphate (R13199, EC 5.3.1.9). Catalysed by glucose-6-phosphate isomerase: Pgi (102674907).
- D-Fructose => D-Fructose 6-phosphate. ATP + D-Fructose <=> ADP + D-Fructose 6-phosphate (R00760, EC 2.7.1.1). Catalysed by hexokinase: Hex-A.
- D-Glucosamine => D-Glucosamine 6-phosphate. ATP + D-Glucosamine <=> ADP + D-Glucosamine 6-phosphate (R01961, EC 2.7.1.1). Catalysed by hexokinase: Hex-A.
- N-Acetyl-D-galactosamine => N-Acetyl-alpha-D-galactosamine 1-phosphate. N-Acetyl-D-galactosamine + ATP <=> N-Acetyl-alpha-D-galactosamine 1-phosphate + ADP (R08967, EC 2.7.1.157). Catalysed by N-acetylgalactosamine kinase: Galk (102671701).

[Modules complete in this genome]
- UDP-Glc biosynthesis, Glc => UDP-Glc (M00549)
- UDP-Gal biosynthesis, Gal => UDP-Gal (M00554)
- UDP-GlcNAc biosynthesis, eukaryotes, Fru-6P => UDP-GlcNAc (M00892)
- GDP-L-Fuc biosynthesis, GDP-Man => GDP-L-Fuc (M01016)
- UDP-GlcNAc biosynthesis, GlcNAc => UDP-GlcNAc (M01003)
- GDP-Man biosynthesis, Man => GDP-Man (M01015)
- GDP-Man biosynthesis, Fru-6P => GDP-Man (M01000)
